One subsystem of EMBL GEMs Enhydrobacter aerosaccus ATCC 27094, a genome-scale metabolic model of Enhydrobacter aerosaccus ATCC 27094: 80 reactions and 64 genes.
The model file names no subsystems; reactions are grouped by the subsystem or pathway that their identifiers have in BiGG, VMH, KEGG or MetaCyc, so a group may be only a fragment of its pathway.

1. Adenosine deaminase, EC 3.5.4.4
   Adenosine + H+ + H2O => Inosine + Ammonium  (cytosol)
   Genes: WP_085932358.1 or WP_085934297.1 or WP_085935553.1

2. Purine-nucleoside phosphorylase (Inosine), EC 2.4.2.15
   Inosine + Phosphate <=> Hypoxanthine + Alpha-D-Ribose 1-phosphate  (cytosol)
   Genes: WP_085934300.1

3. Hypoxanthine dehydrogenase, EC 1.17.1.4
   H2O + Hypoxanthine + NAD+ => H+ + NADH + Xanthine  (cytosol)
   Genes: WP_085932972.1 or WP_085934760.1 or (WP_085935408.1 and WP_085935409.1) or (WP_085932327.1 and WP_085935382.1 and WP_085935796.1)

4. Purine-nucleoside phosphorylase (Xanthosine), EC 2.4.2.1
   Phosphate + Xanthosine <=> Alpha-D-Ribose 1-phosphate + Xanthine  (cytosol)
   Genes: WP_085934300.1

5. Purine-nucleoside phosphorylase (Adenosine), EC 2.4.2.1
   Adenosine + Phosphate <=> Adenine + Alpha-D-Ribose 1-phosphate  (cytosol)
   Genes: WP_085934300.1

6. Adenine deaminase, EC 3.5.4.2
   Adenine + H+ + H2O => Hypoxanthine + Ammonium  (cytosol)
   Genes: WP_085934297.1 or WP_085935983.1

7. Hypoxanthine phosphoribosyltransferase (Hypoxanthine), EC 2.4.2.8
   Hypoxanthine + 5-Phospho-alpha-D-ribose 1-diphosphate => IMP + Diphosphate  (cytosol)
   Genes: WP_085932277.1 or WP_085938001.1

8. Purine-nucleoside phosphorylase (Deoxyinosine), EC 2.4.2.4
   Deoxyinosine + Phosphate <=> 2-Deoxy-D-ribose 1-phosphate + Hypoxanthine  (cytosol)
   Genes: WP_085934300.1

9. Deoxyuridine phosphorylase, EC 2.4.2.4
   Deoxyuridine + Phosphate <=> 2-Deoxy-D-ribose 1-phosphate + Uracil  (cytosol)
   Genes: WP_085934299.1 or WP_085934300.1 or WP_085936607.1

10. Purine-nucleoside phosphorylase (Deoxyadenosine), EC 2.4.2.1
   Deoxyadenosine + Phosphate <=> 2-Deoxy-D-ribose 1-phosphate + Adenine  (cytosol)
   Genes: WP_085934300.1

11. Purine-nucleoside phosphorylase (Deoxyguanosine), EC 2.4.2.4
   Deoxyguanosine + Phosphate <=> 2-Deoxy-D-ribose 1-phosphate + Guanine  (cytosol)
   Genes: WP_085934300.1

12. Thymidine phosphorylase, EC 2.4.2.4
   Phosphate + Thymidine <=> 2-Deoxy-D-ribose 1-phosphate + Thymine  (cytosol)
   Genes: WP_085934299.1 or WP_085936607.1

13. Guanine deaminase, EC 3.5.4.3
   Guanine + H+ + H2O => Ammonium + Xanthine  (cytosol)
   Genes: WP_085934966.1 or WP_085937493.1

14. Xanthine dehydrogenase, EC 1.17.1.4
   H2O + NAD+ + Xanthine => H+ + NADH + Urate  (cytosol)
   Genes: WP_085932972.1 or WP_085934760.1 or (WP_085935408.1 and WP_085935409.1) or (WP_085932327.1 and WP_085935382.1 and WP_085935796.1)

15. Xanthine phosphoribosyltransferase, EC 2.4.2.8
   5-Phospho-alpha-D-ribose 1-diphosphate + Xanthine => Diphosphate + Xanthosine 5'-phosphate  (cytosol)
   Genes: WP_085938001.1

16. Guanine phosphoribosyltransferase, EC 2.4.2.8
   Guanine + 5-Phospho-alpha-D-ribose 1-diphosphate => GMP + Diphosphate  (cytosol)
   Genes: WP_085932277.1 or WP_085938001.1

17. Guanylate kinase (GMP:ATP), EC 2.7.4.8
   ATP + GMP <=> ADP + GDP  (cytosol)
   Genes: WP_085932658.1

18. Purine-nucleoside phosphorylase (Guanosine), EC 2.4.2.15
   Guanosine + Phosphate <=> Guanine + Alpha-D-Ribose 1-phosphate  (cytosol)
   Genes: WP_085934300.1

19. Adenine phosphoribosyltransferase, EC 2.4.2.8
   Adenine + 5-Phospho-alpha-D-ribose 1-diphosphate => AMP + Diphosphate  (cytosol)
   Genes: WP_085933472.1

20. Pyrimidine oxygenase
   H+ + NADH + O2 + Uracil => NAD+ + Ureidoacrylate peracid  (cytosol)

21. Peroxyureidoacrylate hydrolase, EC 3.5.1.110
   H2O + Ureidoacrylate peracid => Carbamate + H+ + Peroxyaminoacrylate  (cytosol)
   Genes: WP_085934166.1

22. Carbamate deaminase, EC 4.2.1.104
   Carbamate + 2 H+ => CO2 + Ammonium  (cytosol)
   Genes: none (spontaneous)

23. Peroxyaminoacrylate reductase
   NADH + Peroxyaminoacrylate => 3-Aminoacrylate + H2O + NAD+  (cytosol)
   Genes: WP_085934165.1

24. 3-aminoacrylate hydrolase, EC 3.5.1.-
   3-Aminoacrylate + H+ + H2O => Malonate semialdehyde + Ammonium  (cytosol)
   Genes: WP_085934749.1

25. Uracil phosphoribosyltransferase, EC 2.4.2.9
   5-Phospho-alpha-D-ribose 1-diphosphate + Uracil => Diphosphate + UMP  (cytosol)
   Genes: WP_085935716.1

26. 5'-nucleotidase (UMP), EC 3.1.3.5
   H2O + UMP => Phosphate + Uridine  (cytosol)
   Genes: WP_085936425.1

27. UMP kinase, EC 2.7.4.4
   ATP + UMP <=> ADP + UDP  (cytosol)
   Genes: WP_085932883.1 or WP_085935458.1

28. Adenylate kinase, EC 2.7.4.3
   AMP + ATP <=> 2 ADP  (cytosol)
   Genes: WP_085935767.1

29. Adentylate kinase (GTP), EC 2.7.4.4
   AMP + GTP <=> ADP + GDP  (cytosol)
   Genes: WP_085935767.1

30. Adenylate cyclase, EC 4.6.1.1
   ATP => CAMP + Diphosphate  (cytosol)
   Genes: WP_085932822.1 or WP_085934422.1 or WP_085936898.1 or WP_085936944.1 or (WP_085935579.1 and WP_085937917.1)

31. 3',5'-cyclic-nucleotide phosphodiesterase, EC 3.1.4.53
   CAMP + H2O => AMP + H+  (cytosol)
   Genes: WP_085932542.1 or WP_085936666.1

32. Adenosine kinase, EC 2.7.1.74
   Adenosine + ATP => ADP + AMP + H+  (cytosol)
   Genes: WP_085935132.1 or WP_085935767.1

33. ADPribose diphosphatase, EC 3.6.1.13
   ADPribose + H2O => AMP + 2 H+ + Alpha-D-Ribose 5-phosphate  (cytosol)
   Genes: WP_085932996.1 or WP_085934005.1 or WP_085936379.1 or WP_085937171.1 or WP_085937523.1 or WP_085937814.1

34. AMP nucleosidase, EC 3.2.2.4
   AMP + H2O => Adenine + Alpha-D-Ribose 5-phosphate  (cytosol)
   Genes: WP_085934740.1

35. Ap4A synthetase, EC 2.7.7
   2 ATP + H+ => P1,P4-Bis(5'-adenosyl) tetraphosphate + Diphosphate  (cytosol)
   Genes: WP_085932404.1

36. Ap4A hydrolase, EC 3.6.1.41
   P1,P4-Bis(5'-adenosyl) tetraphosphate + H2O => 2 ADP + 2 H+  (cytosol)
   Genes: WP_085934602.1

37. ATP amine hydrolysis (spontaneous), EC 3.5.4.18
   ATP + H+ + H2O => ITP + Ammonium  (cytosol)
   Genes: none (spontaneous)

38. Adentylate kinase (ITP)
   AMP + ITP <=> ADP + IDP  (cytosol)
   Genes: WP_085935767.1

39. Nucleoside triphosphate pyrophosphorylase (itp), EC 3.6.1.8
   H2O + ITP => H+ + IMP + Diphosphate  (cytosol)
   Genes: WP_085935036.1

40. Cytosine deaminase, EC 3.5.4.1
   Cytosine + H+ + H2O => Ammonium + Uracil  (cytosol)
   Genes: WP_085934590.1 or WP_085936859.1 or WP_085937565.1

41. Cytidine deaminase, EC 3.5.4.5
   Cytidine + H+ + H2O => Ammonium + Uridine  (cytosol)
   Genes: WP_085934301.1

42. Cytidylate kinase (CMP), EC 2.7.4.25
   ATP + CMP <=> ADP + CDP  (cytosol)
   Genes: WP_085935458.1

43. Nucleoside-diphosphate kinase (ATP:CDP), EC 2.7.4.6
   ATP + CDP <=> ADP + CTP  (cytosol)
   Genes: WP_085932692.1

44. Nucleoside triphosphate pyrophosphorylase (ctp), EC 3.6.1.8
   CTP + H2O => CMP + H+ + Diphosphate  (cytosol)
   Genes: WP_085932947.1 or WP_085937408.1 or WP_085937814.1

45. Ribonucleoside-triphosphate reductase (CTP) (flavodoxin)
   CTP + Flavodoxin (reduced) - obsolete => DCTP + H2O + Flavodoxin (oxidized) - obsolete  (cytosol)

46. DCTP deaminase, EC 3.5.4.13
   DCTP + H+ + H2O => DUTP + Ammonium  (cytosol)
   Genes: WP_085933622.1

47. DUTP diphosphatase, EC 3.6.1.23
   DUTP + H2O => DUMP + H+ + Diphosphate  (cytosol)
   Genes: WP_085934782.1

48. 5'-nucleotidase (dUMP), EC 3.1.3.89
   DUMP + H2O => Deoxyuridine + Phosphate  (cytosol)
   Genes: WP_085936425.1

49. Uridylate kinase (dUMP), EC 2.7.4.9
   ATP + DUMP <=> ADP + DUDP  (cytosol)
   Genes: WP_085935458.1

50. Nucleoside-diphosphate kinase (ATP:dUDP), EC 2.7.4.6
   ATP + DUDP <=> ADP + DUTP  (cytosol)
   Genes: WP_085932692.1

51. Nucleoside-diphosphate kinase (ATP:dCDP), EC 2.7.4.6
   ATP + DCDP <=> ADP + DCTP  (cytosol)
   Genes: WP_085932692.1

52. Nucleoside triphosphate pyrophosphorylase (dctp), EC 3.6.1.65
   DCTP + H2O => DCMP + H+ + Diphosphate  (cytosol)
   Genes: WP_085932947.1 or WP_085937408.1 or WP_085937814.1

53. Cytidylate kinase (dCMP), EC 2.7.4.25
   ATP + DCMP <=> ADP + DCDP  (cytosol)
   Genes: WP_085935458.1

54. Ribonucleoside-diphosphate reductase (CDP), EC 1.17.4.1
   CDP + Reduced thioredoxin => DCDP + H2O + Oxidized thioredoxin  (cytosol)
   Genes: WP_085932280.1 or WP_085933273.1 or WP_085936923.1 or WP_085937309.1

55. Deoxyadenosine deaminase, EC 3.5.4.4
   Deoxyadenosine + H+ + H2O => Deoxyinosine + Ammonium  (cytosol)
   Genes: WP_085934297.1 or WP_085935553.1

56. Deoxycytidine deaminase, EC 3.5.4.5
   Deoxycytidine + H+ + H2O => Deoxyuridine + Ammonium  (cytosol)
   Genes: WP_085934301.1

57. GTP amine hydrolysis (spontaneous)
   GTP + H+ + H2O => Ammonium + XTP  (cytosol)
   Genes: none (spontaneous)

58. Nucleoside triphosphate pyrophosphorylase (xtp), EC 3.6.1.66
   H2O + XTP => H+ + Diphosphate + Xanthosine 5'-phosphate  (cytosol)
   Genes: WP_085935036.1

59. Guanylate cyclase, EC 4.6.1.2
   GTP => 3',5'-Cyclic GMP + Diphosphate  (cytosol)
   Genes: WP_085932822.1 or WP_085936944.1

60. 3',5'-cyclic-nucleotide phosphodiesterase, EC 3.1.4.35
   3',5'-Cyclic GMP + H2O => GMP + H+  (cytosol)
   Genes: WP_085932542.1 or WP_085936666.1

61. Nucleoside-diphosphate kinase (ATP:GDP), EC 2.7.4.6
   ATP + GDP <=> ADP + GTP  (cytosol)
   Genes: WP_085932692.1

62. Nucleoside-diphosphate kinase (ATP:UDP), EC 2.7.4.6
   ATP + UDP <=> ADP + UTP  (cytosol)
   Genes: WP_085932692.1

63. Nucleoside triphosphate pyrophosphorylase (utp), EC 3.6.1.8
   H2O + UTP => H+ + Diphosphate + UMP  (cytosol)
   Genes: WP_085932947.1

64. Nicotinate-nucleotide adenylyltransferase, EC 2.7.7.18
   ATP + H+ + Nicotinate D-ribonucleotide <=> Deamino-NAD+ + Diphosphate  (cytosol)
   Genes: WP_085937802.1

65. Nucleoside triphosphate pyrophosphorylase (gtp), EC 3.6.1.8
   GTP + H2O => GMP + H+ + Diphosphate  (cytosol)
   Genes: WP_085932947.1

66. Nucleoside triphosphate pyrophosphorylase (atp), EC 3.6.1.8
   ATP + H2O => AMP + H+ + Diphosphate  (cytosol)
   Genes: WP_085932947.1

67. Ribonucleoside-diphosphate reductase (ADP), EC 1.17.4.1
   ADP + Reduced thioredoxin => DADP + H2O + Oxidized thioredoxin  (cytosol)
   Genes: WP_085932280.1 or WP_085933273.1 or WP_085936923.1 or WP_085937309.1

68. Deoxyadenylate kinase, EC 2.7.4.3
   ATP + DAMP <=> ADP + DADP  (cytosol)
   Genes: WP_085935767.1

69. Nucleoside-diphosphate kinase (ATP:dADP), EC 2.7.4.6
   ATP + DADP <=> ADP + DATP  (cytosol)
   Genes: WP_085932692.1

70. Nucleoside triphosphate pyrophosphorylase (datp), EC 3.6.1.19
   DATP + H2O => DAMP + H+ + Diphosphate  (cytosol)
   Genes: WP_085932947.1 or WP_085935147.1

71. Ribonucleoside-diphosphate reductase (GDP), EC 1.17.4.1
   GDP + Reduced thioredoxin => DGDP + H2O + Oxidized thioredoxin  (cytosol)
   Genes: WP_085932280.1 or WP_085933273.1 or WP_085936923.1 or WP_085937309.1

72. Deoxyguanylate kinase (dGMP:ATP), EC 2.7.4.8
   ATP + DGMP <=> ADP + DGDP  (cytosol)
   Genes: WP_085932658.1

73. Nucleoside-diphosphate kinase (ATP:dGDP), EC 2.7.4.6
   ATP + DGDP <=> ADP + DGTP  (cytosol)
   Genes: WP_085932692.1

74. Nucleoside triphosphate pyrophosphorylase (dgtp), EC 3.6.1.19
   DGTP + H2O => DGMP + H+ + Diphosphate  (cytosol)
   Genes: WP_085932947.1

75. Nucleoside triphosphate tripolyhydrolase, EC 3.1.5.1
   DGTP + H2O => Deoxyguanosine + Inorganic triphosphate  (cytosol)
   Genes: WP_085937998.1

76. Ribonucleoside-diphosphate reductase (UDP), EC 1.17.4.1
   Reduced thioredoxin + UDP => DUDP + H2O + Oxidized thioredoxin  (cytosol)
   Genes: WP_085932280.1 or WP_085933273.1 or WP_085936923.1 or WP_085937309.1

77. DTMP kinase, EC 2.7.4.9
   ATP + DTMP <=> ADP + DTDP  (cytosol)
   Genes: WP_085932953.1

78. Nucleoside-diphosphate kinase (ATP:dTDP), EC 2.7.4.6
   ATP + DTDP <=> ADP + DTTP  (cytosol)
   Genes: WP_085932692.1

79. Nucleoside triphosphate pyrophosphorylase (dttp), EC 3.6.1.19
   DTTP + H2O => DTMP + H+ + Diphosphate  (cytosol)
   Genes: WP_085932947.1

80. 5'-nucleotidase (dTMP), EC 3.1.3.89
   DTMP + H2O => Phosphate + Thymidine  (cytosol)
   Genes: WP_085936425.1

Subsystem: Nucleotide Salvage Pathway